Gut microbiome atlas model msp_0626: Peptidoglycan biosynthesis
Organism: Citrobacter portucalensis (metagenomic species pangenome msp_0626)
9 reactions.
The model file names no subsystems; reactions are grouped by the subsystem or pathway that their identifiers have in BiGG, VMH, KEGG or MetaCyc, so a group may be only a fragment of its pathway.

1. UDP-N-acetylmuramoyl-L-alanyl-D-glutamyl-L-lysine:alanyl-D-alanine, EC 6.3.2.10
   ATP + Ala-Ala + UDP-N-acetylmuramoyl-L-alanyl-D-glutamyl-L-lysine → ADP + Phosphate + H+ + UDP-N-acetylmuramoyl-L-alanyl-D-glutamyl-L-lysyl-D-alanyl-D-alanine  (cytosol)

2. UDP-N-acetylmuramoyl-L-alanyl-D-glutamyl-L-lysine:alanyl-D-alanine, EC 6.3.2.10
   ATP + Ala-Ala + UDP-N-acetylmuramoyl-L-alanyl-gamma-D-glutamyl-L-lysine → ADP + Phosphate + H+ + UDPMurAc(oyl-L-Ala-D-gamma-Glu-L-Lys-D-Ala-D-Ala)  (cytosol)

3. UDPMurAc(oyl-L-Ala-D-gamma-Glu-L-Lys-D-Ala-D-Ala):undecaprenyl-, EC 2.7.8.13
   Undecaprenylphosphate + UDPMurAc(oyl-L-Ala-D-gamma-Glu-L-Lys-D-Ala-D-Ala) ⇌ UMP + MurAc(oyl-L-Ala-D-gamma-Glu-L-Lys-D-Ala-D-Ala)-diphospho- undecaprenol  (cytosol)

4. UDPMurAc(oyl-L-Ala-D-gamma-Glu-L-Lys-D-Ala-D-Ala):undecaprenyl-, EC 2.7.8.13
   Undecaprenylphosphate + UDP-N-acetylmuramoyl-L-alanyl-D-glutamyl-6-carboxy-L-lysyl-D-alanyl- D-alanine ⇌ UMP + Undecaprenyl-diphospho-N-acetylmuramoyl-L-alanyl-D-glutamyl-meso-2-6-diaminopimeloyl-D-alanyl-D-alanine  (cytosol)

5. UDP-N-acetylglucosamine-N-acetylmuramyl-(pentapeptide)pyrophosphoryl-undecaprenol N-acetylglucosamine transferase, EC 2.4.1.227
   UDP-N-acetylglucosamine + Undecaprenyl-diphospho-N-acetylmuramoyl-L-alanyl-D-glutamyl-meso-2-6-diaminopimeloyl-D-alanyl-D-alanine ⇌ UDP + Undecaprenyl-diphospho-N-acetylmuramoyl--N-acetylglucosamine-L-ala-D-glu-meso-2-6-diaminopimeloyl-D-ala-D-ala  (cytosol)

6. UDP-N-acetylglucosamine-N-acetylmuramyl-(pentapeptide)pyrophosphoryl-undecaprenol N-acetylglucosamine transferase, EC 2.4.1.227
   UDP-N-acetylglucosamine + MurAc(oyl-L-Ala-D-gamma-Glu-L-Lys-D-Ala-D-Ala)-diphospho- undecaprenol ⇌ UDP + Undecaprenyl-diphospho-N-acetylmuramoyl-(N-acetylglucosamine)-L-alanyl-gamma-D-glutamyl-L-lysyl-D-alanyl-D-alanine  (cytosol)

7. Undecaprenyl-diphospho-N-acetylmuramoyl-(N-acetylglucosamine)-, EC 6.3.1.2
   ATP + NH3 + Undecaprenyl-diphospho-N-acetylmuramoyl-(N-acetylglucosamine)-L-alanyl-gamma-D-glutamyl-L-lysyl-D-alanyl-D-alanine → ADP + Phosphate + H+ + Undecaprenyl-diphospho-N-acetylmuramoyl-(N-acetylglucosamine)-L-alanyl-D-isoglutaminyl-L-lysyl-D-alanyl-D-alanine  (cytosol)

8. L-alanyl-tRNA:undecaprenyl-diphospho-N-acetylmuramoyl-(N-acetylglucosamine)-L-alanyl-gamma-D-glutamyl-L-lysyl-D-alanyl-D-alanine N6-alanyltransferase, EC 2.3.2.10
   Undecaprenyl-diphospho-N-acetylmuramoyl-(N-acetylglucosamine)-L-alanyl-gamma-D-glutamyl-L-lysyl-D-alanyl-D-alanine + L-Alanyl-tRNA ⇌ tRNA(Ala) + Undecaprenyl-diphospho-N-acetylmuramoyl-(N-acetylglucosamine)-L-alanyl-gamma-D-glutamyl-L-lysyl-(L-alanyl)-D-alanyl-D-alanine  (cytosol)

9. Undecaprenyl-diphosphate phosphohydrolase, EC 3.6.1.27
   H2O + Bactoprenyl diphosphate → Phosphate + H+ + Undecaprenylphosphate  (cytosol)